AGORA2 Streptococcus agalactiae CCUG 25532: genome-scale metabolic model of Streptococcus agalactiae CCUG 25532 (version 2.01)
AGORA2 reconstructs the metabolism of human-associated microbes: drafts from KBase/ModelSEED refined with the DEMETER pipeline (Heinken et al. 2023, PMID 36658342).

The model has 2225 reactions, 2003 metabolites and 915 genes. Metabolites by compartment: cytosol 1534, extracellular space 469.

Subsystems (reactions, genes):
- Exchange/demand reaction: 483, 123
- Transport, extracellular: 474, 140
- Drug metabolism: 174, 3
- Glycerophospholipid metabolism: 131, 42
- Fatty acid synthesis: 120, 9
- Nucleotide interconversion: 70, 49
- Cell wall biosynthesis: 61, 34
- Glycolysis/gluconeogenesis: 34, 50
- Folate metabolism: 29, 28
- Xenobiotics metabolism: 27, 22
- Methionine and cysteine metabolism: 24, 29
- Pyruvate metabolism: 23, 37
- Pyrimidine synthesis: 22, 20
- Pentose and glucuronate interconversions: 21, 26
- Arginine and proline metabolism: 19, 23
- Pentose phosphate pathway: 19, 30
- Aminosugar metabolism: 19, 30
- Starch and sucrose metabolism: 19, 12
- Ubiquinone and other terpenoid-quinone biosynthesis: 18, 2
- Peptide metabolism: 18, 3
- Fructose and mannose metabolism: 17, 27
- Glycine, serine, alanine, and threonine metabolism: 17, 19
- Flavonoid, isoflavonoid, and polyphenol metabolism: 16, 13
- Purine catabolism: 14, 16
- Reactions with no subsystem: 14, 18
- NAD metabolism: 14, 17
- Vitamin B2 metabolism: 13, 15
- Histidine metabolism: 13, 7
- Pyrimidine catabolism: 12, 13
- Valine, leucine, and isoleucine metabolism: 12, 6
- Phenylalanine metabolism: 12, 17
- Fatty acid oxidation: 11, 11
- Purine synthesis: 11, 11
- CoA synthesis: 10, 11
- Propanoate metabolism: 10, 18
- Vitamin B12 metabolism: 10, 0
- Thiamine metabolism: 10, 17
- Terpenoid backbone biosynthesis: 9, 7
- Galactose metabolism: 9, 16
- Miscellaneous: 9, 13
- Alanine and aspartate metabolism: 8, 8
- Vitamin B6 metabolism: 7, 7
- Beta-alanine metabolism: 7, 11
- Heme synthesis: 7, 1
- Squalene and cholesterol synthesis: 7, 14
- Tryptophan metabolism: 6, 6
- Lysine metabolism: 6, 5
- Glutamate metabolism: 6, 6
- Glyoxylate and dicarboxylate metabolism: 6, 6
- Inositol phosphate metabolism: 6, 5
- Plant polysaccharide degradation: 5, 4
- Butanoate metabolism: 5, 10
- Sulfur metabolism: 5, 10
- Glutathione metabolism: 5, 7
- Urea cycle: 5, 4
- Nucleotide salvage pathway: 4, 9
- Nucleotide sugar metabolism: 4, 9
- Bile acid metabolism: 4, 5
- Tetrahydrobiopterin metabolism: 4, 4
- Cholesterol metabolism: 4, 3
- O-glycan degradation: 4, 1
- Vitamin A metabolism: 4, 7
- Tyrosine metabolism: 3, 8
- Ascorbate and aldarate metabolism: 3, 5
- Geraniol degradation: 3, 5
- Fatty acid biosynthesis: 3, 1
- Benzoate degradation: 2, 3
- Zeatin biosynthesis: 2, 2
- Toluene degradation: 2, 2
- Aminobenzoate degradation: 2, 2
- N-glycan degradation: 2, 1
- Biotin metabolism: 2, 5
- Atrazine degradation: 2, 4
- C5-branched dibasic acid metabolism: 2, 4
- tRNA Charging: 2, 1
- Bile acid synthesis: 2, 5
- Lipopolysaccharide biosynthesis: 2, 3
- Histone phosphorylation: 2, 4
- Limonene and pinene degradation: 2, 2
- Unassigned: 2, 5
- Selenoamino acid metabolism: 2, 4
- ROS detoxification: 2, 2
- Taurine and hypotaurine metabolism: 2, 3
- Others: 2, 6
- Carbon fixation pathways in prokaryotes: 1, 1
- Steroid metabolism: 1, 1
- Sphingolipid metabolism: 1, 2
- Biosynthesis of siderophore group nonribosomal peptides: 1, 3
- Primary amine metabolism: 1, 4
- Citric acid cycle: 1, 2
- Cyanoamino acid metabolism: 1, 2
- Oxidative phosphorylation: 1, 2
- Lipoate metabolism: 1, 2
- CoA catabolism: 1, 1